One subsystem of GCA_001729785.1 (dienerlab/2026_strain_course), a genome-scale metabolic model of an organism or community that the file does not name: 6 reactions and 2 genes.

reaction | equation | compartment | EC | gene rule | PMID
GTP 7,8-8,9-dihydrolase | H2O + GTP -> 2 H+ + Formate + 7,8-Dihydroneopterin 3'-triphosphate | cytosol | 3.5.4.16 | CP017183_1_2883 | -
formamidopyrimidine nucleoside triphosphate amidohydrolase | H2O + Formamidopyrimidine nucleoside triphosphate <-> H+ + Formate + 2,5-Diaminopyrimidine nucleoside triphosphate | cytosol | 3.5.4.16 | CP017183_1_2883 | -
2,5-Diaminopyrimidine nucleoside triphosphate mutase | 2,5-Diaminopyrimidine nucleoside triphosphate <-> 2,5-Diamino-6-(5'-triphosphoryl-3',4'-trihydroxy-2'-oxopentyl)- amino-4-oxopyrimidine | cytosol | 3.5.4.16 | CP017183_1_2883 | -
2-Amino-4-hydroxy-6-(erythro-1,2,3-trihydroxypropyl) dihydropteridine triphosphate hydrolase | 2,5-Diamino-6-(5'-triphosphoryl-3',4'-trihydroxy-2'-oxopentyl)- amino-4-oxopyrimidine -> H2O + 7,8-Dihydroneopterin 3'-triphosphate | cytosol | 3.5.4.16 | CP017183_1_2883 | -
dihydroneopterin triphosphate 2'-epimerase | 7,8-Dihydroneopterin 3'-triphosphate <-> dihydromonapterin-triphosphate | cytosol | 5.1.99.7 | CP017183_1_2987 | -
GTP 8,9-hydrolase | H2O + GTP -> H+ + Formamidopyrimidine nucleoside triphosphate | cytosol | 3.5.4.16 | CP017183_1_2883 | -

Genes: CP017183_1_2883, CP017183_1_2987

Subsystem: tetrahydromonapterin biosynthesis